Path2Models BMID000000140868: Cyanoamino acid metabolism
Organism: Clostridium botulinum (strain 657 / Type Ba4)
5 reactions and 10 genes.
The model assigns no subsystems; reactions are grouped by the KEGG pathway of their KEGG reaction, so a group may be only a fragment of its pathway. Arrows are two-way because the pipeline did not curate directions.

reaction | equation | compartment | EC | gene rule | PMID
MNXR2619_i: 5,10-Methylenetetrahydrofolate:glycine hydroxymethyltransferase | (6R)-5,10-methylenetetrahydrofolate + H2O + glycine <=> L-serine + (6S)-5,6,7,8-tetrahydrofolate | intracellular | 2.1.2.1 | CLJ_B2825 or CLJ_B0768 or MetaCyc_GCP3_2792_MONOMER | -
MNXR22682_i: RXN-5341.c | H2O + linamarin <=> beta-D-glucose + 2-hydroxy-2-methylpropanenitrile | intracellular | 3.2.1.21 | MetaCyc_GCP3_1222_MONOMER | -
MNXR23958_i: RXN-9674.c | beta-D-glucose + (2R)-2-hydroxy-2-methylbutanenitrile <=> lotaustralin + H2O | intracellular | 3.2.1.21 | MetaCyc_GCP3_1222_MONOMER | -
MNXR844_i: L-aspartate:ammonia ligase (AMP-forming) | H(+) + diphosphate(3-) + AMP + L-asparagine zwitterion <=> NH4(+) + ATP + L-aspartate(1-) | intracellular | 6.3.1.1, 6.3.5.4 | CLJ_B1606 or CLJ_B2747 or CLJ_B2941 or MetaCyc_GCP3_2908_MONOMER or MetaCyc_GCP3_1583_MONOMER | -
MNXR842_i: L-Asparagine amidohydrolase | NH4(+) + L-aspartate(1-) <=> L-asparagine zwitterion + H2O | intracellular | 3.5.1.1, 3.5.1.38, 3.5.5.4 | CLJ_B2747 or CLJ_B1606 or CLJ_B2941 or MetaCyc_GCP3_2714_MONOMER | -